Glucosinolate biosynthesis in Shewanella baltica (strain OS195)
Subsystem of Path2Models BMID000000140856, a genome-scale metabolic model of Shewanella baltica (strain OS195). It holds 4 reactions and 4 genes.
The model assigns no subsystems; reactions are grouped by the KEGG pathway of their KEGG reaction, so a group may be only a fragment of its pathway. Arrows are two-way because the pipeline did not curate directions.

1. L-methionine:2-oxo-acid aminotransferase, EC 2.6.1.-, 2.6.1.88
   4-methylthio-2-oxobutanoate + an L-amino acid ⇌ a 2-oxocarboxylate + L-methionine zwitterion  (intracellular)
   Genes: MetaCyc_GH6B_4282_MONOMER

2. L-Valine:2-oxoglutarate aminotransferase, EC 2.6.1.42, 2.6.1.6
   3-methyl-2-oxobutanoate + L-glutamate ⇌ L-valine zwitterion + 2-oxoglutarate  (intracellular)
   Genes: Sbal195_4146 or Sbal195_2186 or Sbal195_2596 or MetaCyc_GH6B_4282_MONOMER

3. L-Isoleucine:2-oxoglutarate aminotransferase, EC 2.6.1.42, 2.6.1.67
   2-oxoglutarate + L-isoleucine zwitterion ⇌ (S)-3-methyl-2-oxovalerate + L-glutamate  (intracellular)
   Genes: Sbal195_4146 or Sbal195_2596 or MetaCyc_GH6B_4282_MONOMER

4. L-Leucine:2-oxoglutarate aminotransferase, EC 2.6.1.42, 2.6.1.6, 2.6.1.67
   4-methyl-2-oxopentanoate + L-glutamate ⇌ L-leucine zwitterion + 2-oxoglutarate  (intracellular)
   Genes: Sbal195_4146 or Sbal195_2596 or MetaCyc_GH6B_4282_MONOMER

Genes: Sbal195_4146, Sbal195_2186, Sbal195_2596, MetaCyc_GH6B_4282_MONOMER